# Cardiolipin Biosynthesis CL(18:2(9Z,12Z)/20:4(5Z,8Z,11Z,14Z)/22:6(4Z,7Z,10Z,13Z,16Z,19Z)/22:6(4Z,7Z,10Z,13Z,16Z,19Z)) (SMP0071889, PW072905)

Organism: Mus musculus
Category: Metabolic
Propagated by homology from PW030353

## Summary
Cardiolipin (CL) is an important component of the inner mitochondrial membrane where it constitutes about 20% of the total lipid composition. It is essential for the optimal function of numerous enzymes that are involved in mitochondrial energy metabolism (Wikipedia). Cardiolipin biosynthesis occurs mainly in the mitochondria, but there also exists an alternative synthesis route for CDP-diacylglycerol that takes place in the endoplasmic reticulum. This second route may supplement this pathway. All membrane-localized enzymes are coloured dark green in the image. First, dihydroxyacetone phosphate (or glycerone phosphate) from glycolysis is used by the cytosolic enzyme glycerol-3-phosphate dehydrogenase [NAD(+)] to synthesize sn-glycerol 3-phosphate. Second, the mitochondrial outer membrane enzyme glycerol-3-phosphate acyltransferase esterifies an acyl-group to the sn-1 position of sn-glycerol 3-phosphate to form 1-acyl-sn-glycerol 3-phosphate (lysophosphatidic acid or LPA). Third, the enzyme 1-acyl-sn-glycerol-3-phosphate acyltransferase converts LPA into phosphatidic acid (PA or 1,2-diacyl-sn-glycerol 3-phosphate) by esterifying an acyl-group to the sn-2 position of the glycerol backbone. PA is then transferred to the inner mitochondrial membrane to continue cardiolipin synthesis. Fourth, magnesium-dependent phosphatidate cytidylyltransferase catalyzes the conversion of PA into CDP-diacylglycerol. Fifth, CDP-diacylglycerol--glycerol-3-phosphate 3-phosphatidyltransferase synthesizes phosphatidylglycerophosphate (PGP). Sixth, phosphatidylglycerophosphatase and protein-tyrosine phosphatase dephosphorylates PGP to form phosphatidylglycerol (PG). Last, cardiolipin synthase catalyzes the synthesis of cardiolipin by transferring a phosphatidyl group from a second CDP-diacylglycerol to PG. It requires a divalent metal cation cofactor.

## Reactions and transport
1. NADH + Dihydroxyacetone phosphate + Hydrogen Ion => NAD + Glycerol 3-phosphate; catalysed by Glycerol-3-phosphate dehydrogenase [NAD(+)], cytoplasmic (Gpd1)
2. Linoleoyl-CoA + Glycerol 3-phosphate => Coenzyme A + LPA(18:2(9Z,12Z)/0:0); catalysed by Glycerol-3-phosphate acyltransferase 1, mitochondrial (Gpam)
3. Arachidonyl-CoA + LPA(18:2(9Z,12Z)/0:0) => Coenzyme A + PA(18:2(9Z,12Z)/20:4(5Z,8Z,11Z,14Z)); catalysed by 1-acyl-sn-glycerol-3-phosphate acyltransferase epsilon (Agpat5)
4. Transport: PA(18:2(9Z,12Z)/20:4(5Z,8Z,11Z,14Z)) [Mitochondrial Outer Membrane] => PA(18:2(9Z,12Z)/20:4(5Z,8Z,11Z,14Z)) [Mitochondrial Inner Membrane]
5. Cytidine triphosphate + PA(18:2(9Z,12Z)/20:4(5Z,8Z,11Z,14Z)) => CDP-DG(18:2(9Z,12Z)/20:4(5Z,8Z,11Z,14Z)) + Pyrophosphate; catalysed by Phosphatidate cytidylyltransferase 2 (Cds2); EC 2.7.7.41
6. CDP-DG(18:2(9Z,12Z)/20:4(5Z,8Z,11Z,14Z)) + Glycerol 3-phosphate => Cytidine monophosphate + PGP(18:2(9Z,12Z)/20:4(5Z,8Z,11Z,14Z)); catalysed by CDP-diacylglycerol--glycerol-3-phosphate 3-phosphatidyltransferase, mitochondrial (Pgs1); EC 2.7.8.5
7. Water + PGP(18:2(9Z,12Z)/20:4(5Z,8Z,11Z,14Z)) => PG(18:2(9Z,12Z)/20:4(5Z,8Z,11Z,14Z)) + Phosphate; catalysed by Phosphatidylglycerophosphatase and protein-tyrosine phosphatase 1 (Ptpmt1)
8. PG(18:2(9Z,12Z)/20:4(5Z,8Z,11Z,14Z)) + CDP-DG(22:6(4Z,7Z,10Z,13Z,16Z,19Z)/22:6(4Z,7Z,10Z,13Z,16Z,19Z)) => Cytidine monophosphate + CL(18:2(9Z,12Z)/20:4(5Z,8Z,11Z,14Z)/22:6(4Z,7Z,10Z,13Z,16Z,19Z)/22:6(4Z,7Z,10Z,13Z,16Z,19Z)); catalysed by Cardiolipin synthase (CMP-forming) (Crls1)

## Linked pathways
Glycolysis via Dihydroxyacetone phosphate

## Proteins
Glycerol-3-phosphate acyltransferase 1, mitochondrial (Gpam, Q61586); Phosphatidylglycerophosphatase and protein-tyrosine phosphatase 1 (Ptpmt1, Q66GT5); CDP-diacylglycerol--glycerol-3-phosphate 3-phosphatidyltransferase, mitochondrial (Pgs1, Q8BHF7); Phosphatidate cytidylyltransferase 2 (Cds2, Q99L43); 1-acyl-sn-glycerol-3-phosphate acyltransferase epsilon (Agpat5, Q9D1E8); Cardiolipin synthase (CMP-forming) (Crls1, Q80ZM8); Glycerol-3-phosphate dehydrogenase [NAD(+)], cytoplasmic (Gpd1, P13707)

## Metabolites
Arachidonyl-CoA; CDP-DG(18:2(9Z,12Z)/20:4(5Z,8Z,11Z,14Z)); CDP-DG(22:6(4Z,7Z,10Z,13Z,16Z,19Z)/22:6(4Z,7Z,10Z,13Z,16Z,19Z)); CL(18:2(9Z,12Z)/20:4(5Z,8Z,11Z,14Z)/22:6(4Z,7Z,10Z,13Z,16Z,19Z)/22:6(4Z,7Z,10Z,13Z,16Z,19Z)); Coenzyme A; Cytidine monophosphate; Cytidine triphosphate; Dihydroxyacetone phosphate; Glycerol 3-phosphate; Hydrogen Ion; LPA(18:2(9Z,12Z)/0:0); Linoleoyl-CoA; NAD; NADH; PA(18:2(9Z,12Z)/20:4(5Z,8Z,11Z,14Z)); PG(18:2(9Z,12Z)/20:4(5Z,8Z,11Z,14Z)); PGP(18:2(9Z,12Z)/20:4(5Z,8Z,11Z,14Z)); Phosphate; Pyrophosphate; Water

## References
PMID 22409430